One subsystem of RA9 (SystemsBioinformatics/pub-data), a genome-scale metabolic model of Pseudomonas putida KT2440: 3 reactions and 4 genes.

- ATP + H+ + sulfate <=> adenosine 5'-phosphosulfate + diphosphate in the system. sulfate adenylyltransferase;ATP sulfurylase (EC 2.7.7.4), encoded by PP_1303 or PP_1304.
- adenosine 5'-phosphosulfate + 2 glutathione => AMP + glutathione disulfide + 2 H+ + sulfite in the system. APS reductase;adenylyl-sulfate reductase (glutathione) (EC 1.8.4.9), encoded by PP_2328.
- 8 H+ + 6 Reduced-ferredoxins + sulfite => hydrogen sulfide + 6 Oxidized-ferredoxins + 3 H2O in the system. hydrogen sulfide:ferredoxin oxidoreductase;assimilatory sulfite reductase (ferredoxin) (EC 1.8.7.1), encoded by PP_2371.

Subsystem: sulfate reduction II (assimilatory)